Galactose metabolism in an organism or community that the file does not name
Subsystem of Bordetella_SEED_model (YongNie-PKU/GSMM-models), a genome-scale metabolic model of an organism or community that the file does not name. It holds 5 reactions and 9 genes.
The model file names no subsystems; reactions are grouped by the subsystem or pathway that their identifiers have in BiGG, VMH, KEGG or MetaCyc, so a group may be only a fragment of its pathway.

1. D-Galactonate hydro-lyase, EC 4.2.1.6
   D-Galactonate → H2O + 2-Dehydro-3-deoxy-D-galactonate  (cytosol_0)
   Genes: ASC65345.1 or ASC65345.1

2. ATP:2-dehydro-3-deoxy-galactonokinase, EC 2.7.1.178, 2.7.1.58
   ATP + 2-Dehydro-3-deoxy-D-galactonate ⇌ ADP + H+ + 2-Dehydro-3-deoxy-D-galactonate 6-phosphate  (cytosol_0)
   Genes: ASC65347.1

3. 2 dehydro 3 deoxy D galactonate 6 phosphate D glyceraldehyde 3 phosphate lyase pyruvate forming, EC 4.1.2.21, 4.1.2.55
   2-Dehydro-3-deoxy-D-galactonate 6-phosphate ⇌ Pyruvate + Glyceraldehyde3-phosphate  (cytosol_0)
   Genes: ASC65346.1 or ASC64340.1

4. D tagatose 1 6 bisphosphate D glyceraldehyde 3 phosphate lyase glycerone phosphate forming, EC 4.1.2.40
   D-Tagatose 1,6-biphosphate ⇌ Glycerone-phosphate + Glyceraldehyde3-phosphate  (cytosol_0)
   Genes: ASC66111.1

5. UDPglucose 4-epimerase, EC 5.1.3.2
   UDP-glucose ⇌ UDP-galactose  (cytosol_0)
   Genes: ASC66646.1 or ASC64857.1 or ASC63916.1 or ASC65664.1